glucosinolate biosynthesis from pentahomomethionine in an organism or community that the file does not name
Subsystem of Mada106 (Talon-Jost/SynCom), a genome-scale metabolic model of an organism or community that the file does not name. It holds 7 reactions and 4 genes.

1. L-Cysteine hydrogen-sulfide-lyase (deaminating; pyruvate-forming) (rxn00566_c0), EC 4.4.1.1, 4.2.1.15
   H2O + L-Cysteine → H+ + Pyruvate + NH3 + H2S  (cytosol)
   Genes: gnl_DSMZ_unitig_0_quiver_consensus_1153011_1154315 or gnl_DSMZ_unitig_0_quiver_consensus_1877737_1876727 or gnl_DSMZ_unitig_0_quiver_consensus_2509802_2508678 or gnl_DSMZ_unitig_0_quiver_consensus_958988_957942

2. L-Cystine L-Cysteine-lyase (deaminating) (rxn01735_c0), EC 4.4.1.1, 4.2.1.15
   H2O + L-Cystine ⇌ Pyruvate + NH3 + Thiocysteine  (cytosol)
   Genes: gnl_DSMZ_unitig_0_quiver_consensus_1153011_1154315 or gnl_DSMZ_unitig_0_quiver_consensus_1877737_1876727 or gnl_DSMZ_unitig_0_quiver_consensus_2509802_2508678 or gnl_DSMZ_unitig_0_quiver_consensus_958988_957942

3. Cystathionine L-homocysteine-lyase (deaminating) (rxn00950_c0), EC 4.4.1.13, 4.4.1.6, 4.4.1.8
   H2O + Cystathionine → Pyruvate + NH3 + Homocysteine  (cytosol)
   Genes: gnl_DSMZ_unitig_0_quiver_consensus_1153011_1154315 or gnl_DSMZ_unitig_0_quiver_consensus_1877737_1876727 or gnl_DSMZ_unitig_0_quiver_consensus_2509802_2508678 or gnl_DSMZ_unitig_0_quiver_consensus_958988_957942

4. Selenocystathionine L-homocysteine-lyase (deaminating) (rxn03379_c0), EC 4.4.1.13, 4.4.1.6, 4.4.1.8
   H2O + Selenocystathionine → Pyruvate + NH3 + Selenohomocysteine  (cytosol)
   Genes: gnl_DSMZ_unitig_0_quiver_consensus_1153011_1154315 or gnl_DSMZ_unitig_0_quiver_consensus_1877737_1876727 or gnl_DSMZ_unitig_0_quiver_consensus_2509802_2508678 or gnl_DSMZ_unitig_0_quiver_consensus_958988_957942

5. S-Alkyl-L-cysteine alkylthiol-lyase (deaminating) (rxn06282_c0), EC 4.4.1.13, 4.4.1.6, 4.4.1.8
   H2O + H+ + S-Alkyl-L-cysteine → Pyruvate + NH3 + Alkyl thiol  (cytosol)
   Genes: gnl_DSMZ_unitig_0_quiver_consensus_1153011_1154315 or gnl_DSMZ_unitig_0_quiver_consensus_1877737_1876727 or gnl_DSMZ_unitig_0_quiver_consensus_2509802_2508678 or gnl_DSMZ_unitig_0_quiver_consensus_958988_957942

6. RS-CH2-CH(NH3+)COO- thiol-lyase (deaminating) (rxn06404_c0), EC 4.4.1.13, 4.4.1.6, 4.4.1.8
   H2O + H+ + S-Aryl-L-cysteine → Pyruvate + NH3 + RSH  (cytosol)
   Genes: gnl_DSMZ_unitig_0_quiver_consensus_1153011_1154315 or gnl_DSMZ_unitig_0_quiver_consensus_1877737_1876727 or gnl_DSMZ_unitig_0_quiver_consensus_2509802_2508678 or gnl_DSMZ_unitig_0_quiver_consensus_958988_957942

7. L-cystathionine L-homocysteine-lyase (deaminating; pyruvate-forming) (rxn15166_c0), EC 4.4.1.13, 4.4.1.6, 4.4.1.8
   H2O + (2R)-2-azaniumyl-4-{[(2R)-2-azaniumyl-2-carboxylatoethyl]sulfanyl}butanoate → Pyruvate + NH3 + Homocysteine  (cytosol)
   Genes: gnl_DSMZ_unitig_0_quiver_consensus_1153011_1154315 or gnl_DSMZ_unitig_0_quiver_consensus_1877737_1876727 or gnl_DSMZ_unitig_0_quiver_consensus_2509802_2508678 or gnl_DSMZ_unitig_0_quiver_consensus_958988_957942

Genes: gnl_DSMZ_unitig_0_quiver_consensus_1153011_1154315, gnl_DSMZ_unitig_0_quiver_consensus_1877737_1876727, gnl_DSMZ_unitig_0_quiver_consensus_2509802_2508678, gnl_DSMZ_unitig_0_quiver_consensus_958988_957942